Gut microbiome atlas model msp_0405: Exchange and demand reactions
Organism: Ruminococcus sp. CAG:403 (metagenomic species pangenome msp_0405)
133 reactions.

Boundary reactions, boundary, both ways: Cl-; Cu2+; Mg; Ca2+; H2O; H2; Fe2+; fe3; L-Alanine; L-Arginine; L-Asparagine; L-Aspartate; L-Cysteine; L-Glutamate; L-Glutamine; L-Histidine; L-Isoleucine; L-Leucine; L-Lysine; L-Methionine; L-Phenylalanine; L-Threonine; L-Tryptophan; L-Tyrosine; L-Valine; Glycine; L-Proline; Mn2+; Co2+; Folate; H+; Zn2+; L-Serine.

Boundary reactions, boundary, enters the system: Sulfate; Phosphate; D-Glucose; Adenosine; AMP; Deoxyadenosine; Deoxycytidine; D-Ribose; Heme; HYXN; Inosine; LACT; L-Arabinose; Maltose; Niacin; Pyridoxal; Riboflavin; Sucrose; Thyminose; Uracil; Uridine; PAN; D-Fructose; D-Mannose; beta D-Galactose; Starch; Sulfite.

Boundary reactions, boundary, closed by default: NH3; Nitrite; O2; Amylotriose; BIOT; Cytidine; Cytosine; D-Alanine; Deoxyguanosine; Deoxyinosine; Deoxyuridine; D-Serine; Glycerol; GSH; Guanine; Homocysteine; L-Inositol; Ornithine; PPi; XAN; 5'-Deoxyadenosine; Citrate; Cys-Gly; Dulcose; Glycolaldehyde; Maltohexaose; Methanol; N-Acetyl-D-glucosamine; PM; Putrescine; Sorbitol; Spermidine; Taurine; Thiamin; Oxidized glutathione; Adenine; Nicotinamide; D-Glutamate; Nitrate; Siroheme; Selenate; Menaquinone 7; 2-Demethylmenaquinone 8; Menaquinone 8; Ubiquinone-8; Neu5Ac; Nicotinamide ribonucleotide; 1,2-Diacyl-sn-glycerol dioctadecanoyl; Cholesterol; L-Fucose; Arabinan; Amylose; H2O2; NO.

Boundary reactions, boundary, leaves the system: Biomass; Butyrate; D-Lactate; Ethanol; Formate; L-Lactate; Propionate; CO2; Acetate; Succinate; (S,S)-2,3-Butanediol; H2S; Acetaldehyde; Choline; Acetoacetate; Formaldehyde; Fumarate; indol; Isovaleric acid.